KBase model GCF_000730245.1: Glycerophospholipid metabolism
Organism: endosymbiont of Acanthamoeba sp. UWC8
51 reactions and 9 genes.
The model file names no subsystems; reactions are grouped by the subsystem or pathway that their identifiers have in BiGG, VMH, KEGG or MetaCyc, so a group may be only a fragment of its pathway.

reaction | equation | compartment | EC | gene rule | PMID
rxn00612_c0: sn-Glycerol-3-phosphate:NADP+ 2-oxidoreductase | NADP + Glycerol-3-phosphate ⇌ NADPH + H+ + Glycerone-phosphate | cytosol | 1.1.1.94 | I862_RS01800 | -
rxn00611_c0: sn-Glycerol-3-phosphate:NAD+ 2-oxidoreductase | NAD + Glycerol-3-phosphate ⇌ NADH + H+ + Glycerone-phosphate | cytosol | 1.1.1.8, 1.1.1.94 | I862_RS01800 | -
rxn08551_c0: glycerol-3-phosphate acyltransferase (C18:0) | H+ + Glycerol-3-phosphate + Octadecanoyl-ACP → ACP + 1-octadecanoyl-sn-glycerol 3-phosphate | cytosol | 2.3.1.15 | I862_RS07010 and I862_RS05040 | -
rxn08088_c0: 1-octadecanoyl-sn-glycerol 3-phosphate O-acyltransferase (n-C18:0) | 2 H+ + Octadecanoyl-ACP + 1-octadecanoyl-sn-glycerol 3-phosphate → ACP + 1,2-dioctadecanoyl-sn-glycerol 3-phosphate | cytosol | 2.3.1.51 | I862_RS05755 | -
rxn08311_c0: CDP-diacylglycerol synthetase (n-C18:0) | CTP + 1,2-dioctadecanoyl-sn-glycerol 3-phosphate ⇌ PPi + H+ + CDP-1,2-dioctadecanoylglycerol | cytosol | 2.7.7.41 | I862_RS00720 | -
rxn09210_c0: Phosphatidylserine syntase (n-C18:0) | L-Serine + CDP-1,2-dioctadecanoylglycerol → CMP + 2 H+ + phosphatidylserine dioctadecanoyl | cytosol | 2.7.8.8 | I862_RS00475 | -
rxn09202_c0: Phosphatidylserine decarboxylase (n-C18:0) | 2 H+ + phosphatidylserine dioctadecanoyl ⇌ CO2 + phosphatidylethanolamine dioctadecanoyl | cytosol | 4.1.1.65 | I862_RS00480 | -
rxn09113_c0: Phosphatidylglycerol synthase (n-C18:0) | Glycerol-3-phosphate + CDP-1,2-dioctadecanoylglycerol ⇌ CMP + Phosphatidylglycerophosphate dioctadecanoyl | cytosol | 2.7.8.5 | I862_RS01655 | -
rxn09106_c0: phosphatidylglycerol phosphate phosphatase (n-C18:0) | H2O + Phosphatidylglycerophosphate dioctadecanoyl → Phosphate + H+ + Phosphatidylglycerol dioctadecanoyl | cytosol | 3.1.3.27 | I862_RS05300 | -
rxn08546_c0: glycerol-3-phosphate acyltransferase (C12:0) | Glycerol-3-phosphate + Dodecanoyl-ACP → ACP + 1-dodecanoyl-sn-glycerol 3-phosphate | cytosol | 2.3.1.15 | I862_RS07010 and I862_RS05040 | -
rxn08083_c0: 1-tetradecanoyl-sn-glycerol 3-phosphate O-acyltransferase (n-C12:0) | H+ + Dodecanoyl-ACP + 1-dodecanoyl-sn-glycerol 3-phosphate → ACP + 1,2-didodecanoyl-sn-glycerol 3-phosphate | cytosol | 2.3.1.51 | I862_RS05755 | -
rxn08306_c0: CDP-diacylglycerol synthetase (n-C12:0) | CTP + 1,2-didodecanoyl-sn-glycerol 3-phosphate ⇌ PPi + H+ + CDP-1,2-didodecanoylglycerol | cytosol | 2.7.7.41 | I862_RS00720 | -
rxn09205_c0: Phosphatidylserine syntase (n-C12:0) | L-Serine + CDP-1,2-didodecanoylglycerol → CMP + 2 H+ + phosphatidylserine didodecanoyl | cytosol | 2.7.8.8 | I862_RS00475 | -
rxn09197_c0: Phosphatidylserine decarboxylase (n-C12:0) | 2 H+ + phosphatidylserine didodecanoyl ⇌ CO2 + phosphatidylethanolamine didodecanoyl | cytosol | 4.1.1.65 | I862_RS00480 | -
rxn09108_c0: Phosphatidylglycerol synthase (n-C12:0) | Glycerol-3-phosphate + CDP-1,2-didodecanoylglycerol ⇌ CMP + Phosphatidylglycerophosphate didodecanoyl | cytosol | 2.7.8.5 | I862_RS01655 | -
rxn09101_c0: phosphatidylglycerol phosphate phosphatase (n-C14:0) | H2O + Phosphatidylglycerophosphate didodecanoyl → Phosphate + H+ + Phosphatidylglycerol didodecanoyl | cytosol | 3.1.3.27 | I862_RS05300 | -
rxn08547_c0: glycerol-3-phosphate acyltransferase (C14:0) | Glycerol-3-phosphate + Myristoyl-ACP → ACP + 1-tetradecanoyl-sn-glycerol 3-phosphate | cytosol | 2.3.1.15 | I862_RS07010 and I862_RS05040 | -
rxn08084_c0: 1-tetradecanoyl-sn-glycerol 3-phosphate O-acyltransferase (n-C14:0) | H+ + Myristoyl-ACP + 1-tetradecanoyl-sn-glycerol 3-phosphate → ACP + 1,2-ditetradecanoyl-sn-glycerol 3-phosphate | cytosol | 2.3.1.51 | I862_RS05755 | -
rxn08307_c0: CDP-diacylglycerol synthetase (n-C14:0) | CTP + 1,2-ditetradecanoyl-sn-glycerol 3-phosphate ⇌ PPi + H+ + CDP-1,2-ditetradecanoylglycerol | cytosol | 2.7.7.41 | I862_RS00720 | -
rxn09206_c0: Phosphatidylserine syntase (n-C14:0) | L-Serine + CDP-1,2-ditetradecanoylglycerol → CMP + 2 H+ + phosphatidylserine ditetradecanoyl | cytosol | 2.7.8.8 | I862_RS00475 | -
rxn09198_c0: Phosphatidylserine decarboxylase (n-C14:0) | 2 H+ + phosphatidylserine ditetradecanoyl ⇌ CO2 + phosphatidylethanolamine ditetradecanoyl | cytosol | 4.1.1.65 | I862_RS00480 | -
rxn09109_c0: Phosphatidylglycerol synthase (n-C14:0) | Glycerol-3-phosphate + CDP-1,2-ditetradecanoylglycerol ⇌ CMP + Phosphatidylglycerophosphate ditetradecanoyl | cytosol | 2.7.8.5 | I862_RS01655 | -
rxn09102_c0: phosphatidylglycerol phosphate phosphatase (n-C14:0) | H2O + Phosphatidylglycerophosphate ditetradecanoyl → Phosphate + H+ + Phosphatidylglycerol ditetradecanoyl | cytosol | 3.1.3.27 | I862_RS05300 | -
rxn08552_c0: glycerol-3-phosphate acyltransferase (C18:1) | 2 H+ + Glycerol-3-phosphate + Octadecenoyl-ACP → ACP + 1-octadec-11-enoyl-sn-glycerol 3-phosphate | cytosol | 2.3.1.15 | I862_RS07010 and I862_RS05040 | -
rxn08089_c0: 1-octadec-7-enoyl-sn-glycerol 3-phosphate O-acyltransferase (n-C18:1) | H+ + Octadecenoyl-ACP + 1-octadec-11-enoyl-sn-glycerol 3-phosphate → ACP + 1,2-dioctadec-11-enoyl-sn-glycerol 3-phosphate | cytosol | 2.3.1.51 | I862_RS05755 | -
rxn08312_c0: CDP-diacylglycerol synthetase (n-C18:1) | CTP + 1,2-dioctadec-11-enoyl-sn-glycerol 3-phosphate ⇌ PPi + H+ + CDP-1,2-dioctadec-11-enoylglycerol | cytosol | 2.7.7.41 | I862_RS00720 | -
rxn09114_c0: Phosphatidylglycerol synthase (n-C18:1) | Glycerol-3-phosphate + CDP-1,2-dioctadec-11-enoylglycerol ⇌ CMP + Phosphatidylglycerophosphate dioctadec-11-enoyl | cytosol | 2.7.8.5 | I862_RS01655 | -
rxn09107_c0: phosphatidylglycerol phosphate phosphatase (n-C18:1) | H2O + Phosphatidylglycerophosphate dioctadec-11-enoyl → Phosphate + H+ + Phosphatidylglycerol dioctadec-11-enoyl | cytosol | 3.1.3.27 | I862_RS05300 | -
rxn09211_c0: Phosphatidylserine syntase (n-C18:1) | L-Serine + CDP-1,2-dioctadec-11-enoylglycerol → CMP + 2 H+ + phosphatidylserine dioctadec-11-enoyl | cytosol | 2.7.8.8 | I862_RS00475 | -
rxn09203_c0: Phosphatidylserine decarboxylase (n-C18:1) | 2 H+ + phosphatidylserine dioctadec-11-enoyl ⇌ CO2 + phosphatidylethanolamine dioctadec-11-enoyl | cytosol | 4.1.1.65 | I862_RS00480 | -
rxn08548_c0: glycerol-3-phosphate acyltransferase (C14:1) | 2 H+ + Glycerol-3-phosphate + Tetradecenoyl-ACP → ACP + 1-tetradec-7-enoyl-sn-glycerol 3-phosphate | cytosol | 2.3.1.15 | I862_RS07010 and I862_RS05040 | -
rxn08085_c0: 1-tetradec-7-enoyl-sn-glycerol 3-phosphate O-acyltransferase (n-C14:1) | H+ + Tetradecenoyl-ACP + 1-tetradec-7-enoyl-sn-glycerol 3-phosphate → ACP + 1,2-ditetradec-7-enoyl-sn-glycerol 3-phosphate | cytosol | 2.3.1.51 | I862_RS05755 | -
rxn08308_c0: CDP-diacylglycerol synthetase (n-C14:1) | CTP + 1,2-ditetradec-7-enoyl-sn-glycerol 3-phosphate ⇌ PPi + H+ + CDP-1,2-ditetradec-7-enoylglycerol | cytosol | 2.7.7.41 | I862_RS00720 | -
rxn09110_c0: Phosphatidylglycerol synthase (n-C14:1) | Glycerol-3-phosphate + CDP-1,2-ditetradec-7-enoylglycerol ⇌ CMP + Phosphatidylglycerophosphate ditetradec-7-enoyl | cytosol | 2.7.8.5 | I862_RS01655 | -
rxn09103_c0: phosphatidylglycerol phosphate phosphatase (n-C14:1) | H2O + Phosphatidylglycerophosphate ditetradec-7-enoyl → Phosphate + H+ + Phosphatidylglycerol ditetradec-7-enoyl | cytosol | 3.1.3.27 | I862_RS05300 | -
rxn09207_c0: Phosphatidylserine syntase (n-C14:1) | L-Serine + CDP-1,2-ditetradec-7-enoylglycerol → CMP + 2 H+ + phosphatidylserine ditetradec-7-enoyl | cytosol | 2.7.8.8 | I862_RS00475 | -
rxn09199_c0: Phosphatidylserine decarboxylase (n-C14:1) | 2 H+ + phosphatidylserine ditetradec-7-enoyl ⇌ CO2 + phosphatidylethanolamine ditetradec-7-enoyl | cytosol | 4.1.1.65 | I862_RS00480 | -
rxn08550_c0: glycerol-3-phosphate acyltransferase (C16:1) | 2 H+ + Glycerol-3-phosphate + Hexadecenoyl-ACP → ACP + 1-hexadec-9-enoyl-sn-glycerol 3-phosphate | cytosol | 2.3.1.15 | I862_RS07010 and I862_RS05040 | -
rxn08087_c0: 1-hexadec-7-enoyl-sn-glycerol 3-phosphate O-acyltransferase (n-C16:1) | H+ + Hexadecenoyl-ACP + 1-hexadec-9-enoyl-sn-glycerol 3-phosphate → ACP + 1,2-dihexadec-9-enoyl-sn-glycerol 3-phosphate | cytosol | 2.3.1.51 | I862_RS05755 | -
rxn08310_c0: CDP-diacylglycerol synthetase (n-C16:1) | CTP + 1,2-dihexadec-9-enoyl-sn-glycerol 3-phosphate ⇌ PPi + H+ + CDP-1,2-dihexadec-9-enoylglycerol | cytosol | 2.7.7.41 | I862_RS00720 | -
rxn09209_c0: Phosphatidylserine syntase (n-C16:1) | L-Serine + CDP-1,2-dihexadec-9-enoylglycerol → CMP + 2 H+ + phosphatidylserine dihexadec-9-enoyl | cytosol | 2.7.8.8 | I862_RS00475 | -
rxn09201_c0: Phosphatidylserine decarboxylase (n-C16:1) | 2 H+ + phosphatidylserine dihexadec-9-enoyl ⇌ CO2 + phosphatidylethanolamine dihexadec-9enoyl | cytosol | 4.1.1.65 | I862_RS00480 | -
rxn09112_c0: Phosphatidylglycerol synthase (n-C16:1) | Glycerol-3-phosphate + CDP-1,2-dihexadec-9-enoylglycerol ⇌ CMP + Phosphatidylglycerophosphate dihexadec-9-enoyl | cytosol | 2.7.8.5 | I862_RS01655 | -
rxn09105_c0: phosphatidylglycerol phosphate phosphatase (n-C16:1) | H2O + Phosphatidylglycerophosphate dihexadec-9-enoyl → Phosphate + H+ + Phosphatidylglycerol dihexadec-9-enoyl | cytosol | 3.1.3.27 | I862_RS05300 | -
rxn08549_c0: glycerol-3-phosphate acyltransferase (C16:0) | 2 H+ + Glycerol-3-phosphate + Palmitoyl-ACP → ACP + 1-hexadecanoyl-sn-glycerol 3-phosphate | cytosol | 2.3.1.15 | I862_RS07010 and I862_RS05040 | -
rxn08086_c0: 1-hexadecanoyl-sn-glycerol 3-phosphate O-acyltransferase (n-C16:0) | H+ + Palmitoyl-ACP + 1-hexadecanoyl-sn-glycerol 3-phosphate → ACP + 1,2-dihexadecanoyl-sn-glycerol 3-phosphate | cytosol | 2.3.1.51 | I862_RS05755 | -
rxn08309_c0: CDP-diacylglycerol synthetase (n-C16:0) | CTP + 1,2-dihexadecanoyl-sn-glycerol 3-phosphate ⇌ PPi + H+ + CDP-1,2-dihexadecanoylglycerol | cytosol | 2.7.7.41 | I862_RS00720 | -
rxn09111_c0: Phosphatidylglycerol synthase (n-C16:0) | Glycerol-3-phosphate + CDP-1,2-dihexadecanoylglycerol ⇌ CMP + Phosphatidylglycerophosphate dihexadecanoyl | cytosol | 2.7.8.5 | I862_RS01655 | -
rxn09104_c0: phosphatidylglycerol phosphate phosphatase (n-C16:0) | H2O + Phosphatidylglycerophosphate dihexadecanoyl → Phosphate + H+ + Phosphatidylglycerol dihexadecanoyl | cytosol | 3.1.3.27 | I862_RS05300 | -
rxn09208_c0: Phosphatidylserine syntase (n-C16:0) | L-Serine + CDP-1,2-dihexadecanoylglycerol → CMP + 2 H+ + phosphatidylserine dihexadecanoyl | cytosol | 2.7.8.8 | I862_RS00475 | -
rxn09200_c0: Phosphatidylserine decarboxylase (n-C16:0) | 2 H+ + phosphatidylserine dihexadecanoyl ⇌ CO2 + phosphatidylethanolamine dihexadecanoyl | cytosol | 4.1.1.65 | I862_RS00480 | -

Genes: I862_RS05755, I862_RS00720, I862_RS00475, I862_RS00480, I862_RS05300, I862_RS01800, I862_RS07010, I862_RS05040, I862_RS01655